Reactions with no subsystem in Komagataella phaffii GS115 (part 86 of 115)
Subsystem of modelPP_hLF (edkerk/pcSecYeastSpecies), a genome-scale metabolic model of Komagataella phaffii GS115. It holds 18092 reactions and 849 genes.

15699. r_PAS_chr2-2_0279_peptide_translation
   1226 H2O + 613 ATP + 613 GTP + 13 L-Tyrosyl-tRNA(Tyr) + 17 L-Alanyl-tRNA(Ala) + 10 L-Arginyl-tRNA(Arg) + 19 L-Asparaginyl-tRNA(Asn) + 2 L-Cysteinyl-tRNA(Cys) + 5 L-Glutaminyl-tRNA(Gln) + 12 Glycyl-tRNA(Gly) + 9 L-Histidyl-tRNA(His) + 13 L-Isoleucyl-tRNA(Ile) + 28 L-Leucyl-tRNA(Leu) + 28 L-Lysine-tRNA (Lys) + 6 L-Methionyl-tRNA (Met) + 16 L-Phenylalanyl-tRNA(Phe) + 12 L-Prolyl-tRNA(Pro) + 27 L-Seryl-tRNA(Ser) + 25 L-Threonyl-tRNA(Thr) + 5 L-Tryptophanyl-tRNA(Trp) + 21 L-Valyl-tRNA(Val) + 24 L-Aspartyl-tRNA(Asp) + 14 L-Glutamyl-tRNA(Glu) -> 1226 H+ + 1226 Phosphate + 613 ADP + 613 GDP + 13 tRNA(Tyr) + 17 tRNA(Ala) + 10 tRNA(Arg) + 19 tRNA(Asn) + 2 tRNA(Cys) + 5 tRNA(Gln) + 12 tRNA(Gly) + 9 tRNA(His) + 13 tRNA(Ile) + 28 tRNA(Leu) + 28 tRNA(Lys) + 6 tRNA(Met) + 16 tRNA(Phe) + 12 tRNA(Pro) + 27 tRNA(Ser) + 25 tRNA(Thr) + 5 tRNA(Trp) + 21 tRNA(Val) + 24 tRNA(Asp) + 14 tRNA (Glu) + PAS_chr2-2_0279_peptide  (cytoplasm)

15700. r_PAS_chr2-2_0283_peptide_translation
   614 H2O + 307 ATP + 307 GTP + 10 L-Tyrosyl-tRNA(Tyr) + 9 L-Alanyl-tRNA(Ala) + 6 L-Arginyl-tRNA(Arg) + L-Asparaginyl-tRNA(Asn) + 2 L-Cysteinyl-tRNA(Cys) + 4 L-Glutaminyl-tRNA(Gln) + 15 Glycyl-tRNA(Gly) + 6 L-Histidyl-tRNA(His) + 14 L-Isoleucyl-tRNA(Ile) + 15 L-Leucyl-tRNA(Leu) + 10 L-Lysine-tRNA (Lys) + 4 L-Methionyl-tRNA (Met) + 4 L-Phenylalanyl-tRNA(Phe) + 11 L-Prolyl-tRNA(Pro) + 9 L-Seryl-tRNA(Ser) + 8 L-Threonyl-tRNA(Thr) + 2 L-Tryptophanyl-tRNA(Trp) + 16 L-Valyl-tRNA(Val) + 4 L-Aspartyl-tRNA(Asp) + 3 L-Glutamyl-tRNA(Glu) -> 614 H+ + 614 Phosphate + 307 ADP + 307 GDP + 10 tRNA(Tyr) + 9 tRNA(Ala) + 6 tRNA(Arg) + tRNA(Asn) + 2 tRNA(Cys) + 4 tRNA(Gln) + 15 tRNA(Gly) + 6 tRNA(His) + 14 tRNA(Ile) + 15 tRNA(Leu) + 10 tRNA(Lys) + 4 tRNA(Met) + 4 tRNA(Phe) + 11 tRNA(Pro) + 9 tRNA(Ser) + 8 tRNA(Thr) + 2 tRNA(Trp) + 16 tRNA(Val) + 4 tRNA(Asp) + 3 tRNA (Glu) + PAS_chr2-2_0283_peptide  (cytoplasm)

15701. r_PAS_chr2-2_0286_peptide_translation
   3070 H2O + 1535 ATP + 1535 GTP + 32 L-Tyrosyl-tRNA(Tyr) + 46 L-Alanyl-tRNA(Ala) + 37 L-Arginyl-tRNA(Arg) + 38 L-Asparaginyl-tRNA(Asn) + 16 L-Cysteinyl-tRNA(Cys) + 20 L-Glutaminyl-tRNA(Gln) + 37 Glycyl-tRNA(Gly) + 17 L-Histidyl-tRNA(His) + 47 L-Isoleucyl-tRNA(Ile) + 82 L-Leucyl-tRNA(Leu) + 54 L-Lysine-tRNA (Lys) + 18 L-Methionyl-tRNA (Met) + 37 L-Phenylalanyl-tRNA(Phe) + 37 L-Prolyl-tRNA(Pro) + 63 L-Seryl-tRNA(Ser) + 38 L-Threonyl-tRNA(Thr) + 18 L-Tryptophanyl-tRNA(Trp) + 53 L-Valyl-tRNA(Val) + 36 L-Aspartyl-tRNA(Asp) + 41 L-Glutamyl-tRNA(Glu) -> 3070 H+ + 3070 Phosphate + 1535 ADP + 1535 GDP + 32 tRNA(Tyr) + 46 tRNA(Ala) + 37 tRNA(Arg) + 38 tRNA(Asn) + 16 tRNA(Cys) + 20 tRNA(Gln) + 37 tRNA(Gly) + 17 tRNA(His) + 47 tRNA(Ile) + 82 tRNA(Leu) + 54 tRNA(Lys) + 18 tRNA(Met) + 37 tRNA(Phe) + 37 tRNA(Pro) + 63 tRNA(Ser) + 38 tRNA(Thr) + 18 tRNA(Trp) + 53 tRNA(Val) + 36 tRNA(Asp) + 41 tRNA (Glu) + PAS_chr2-2_0286_peptide  (cytoplasm)

15702. r_PAS_chr2-2_0288_peptide_translation
   1314 H2O + 657 ATP + 657 GTP + 10 L-Tyrosyl-tRNA(Tyr) + 33 L-Alanyl-tRNA(Ala) + 10 L-Arginyl-tRNA(Arg) + 14 L-Asparaginyl-tRNA(Asn) + 3 L-Cysteinyl-tRNA(Cys) + 5 L-Glutaminyl-tRNA(Gln) + 28 Glycyl-tRNA(Gly) + 9 L-Histidyl-tRNA(His) + 22 L-Isoleucyl-tRNA(Ile) + 31 L-Leucyl-tRNA(Leu) + 20 L-Lysine-tRNA (Lys) + 8 L-Methionyl-tRNA (Met) + 12 L-Phenylalanyl-tRNA(Phe) + 18 L-Prolyl-tRNA(Pro) + 19 L-Seryl-tRNA(Ser) + 17 L-Threonyl-tRNA(Thr) + 4 L-Tryptophanyl-tRNA(Trp) + 23 L-Valyl-tRNA(Val) + 21 L-Aspartyl-tRNA(Asp) + 21 L-Glutamyl-tRNA(Glu) -> 1314 H+ + 1314 Phosphate + 657 ADP + 657 GDP + 10 tRNA(Tyr) + 33 tRNA(Ala) + 10 tRNA(Arg) + 14 tRNA(Asn) + 3 tRNA(Cys) + 5 tRNA(Gln) + 28 tRNA(Gly) + 9 tRNA(His) + 22 tRNA(Ile) + 31 tRNA(Leu) + 20 tRNA(Lys) + 8 tRNA(Met) + 12 tRNA(Phe) + 18 tRNA(Pro) + 19 tRNA(Ser) + 17 tRNA(Thr) + 4 tRNA(Trp) + 23 tRNA(Val) + 21 tRNA(Asp) + 21 tRNA (Glu) + PAS_chr2-2_0288_peptide  (cytoplasm)

15703. r_PAS_chr2-2_0290_peptide_translation
   1102 H2O + 551 ATP + 551 GTP + 7 L-Tyrosyl-tRNA(Tyr) + 17 L-Alanyl-tRNA(Ala) + 16 L-Arginyl-tRNA(Arg) + 12 L-Asparaginyl-tRNA(Asn) + 5 L-Cysteinyl-tRNA(Cys) + 15 L-Glutaminyl-tRNA(Gln) + 13 Glycyl-tRNA(Gly) + 6 L-Histidyl-tRNA(His) + 12 L-Isoleucyl-tRNA(Ile) + 14 L-Leucyl-tRNA(Leu) + 22 L-Lysine-tRNA (Lys) + 6 L-Methionyl-tRNA (Met) + 8 L-Phenylalanyl-tRNA(Phe) + 22 L-Prolyl-tRNA(Pro) + 32 L-Seryl-tRNA(Ser) + 7 L-Threonyl-tRNA(Thr) + 11 L-Tryptophanyl-tRNA(Trp) + 15 L-Valyl-tRNA(Val) + 16 L-Aspartyl-tRNA(Asp) + 19 L-Glutamyl-tRNA(Glu) -> 1102 H+ + 1102 Phosphate + 551 ADP + 551 GDP + 7 tRNA(Tyr) + 17 tRNA(Ala) + 16 tRNA(Arg) + 12 tRNA(Asn) + 5 tRNA(Cys) + 15 tRNA(Gln) + 13 tRNA(Gly) + 6 tRNA(His) + 12 tRNA(Ile) + 14 tRNA(Leu) + 22 tRNA(Lys) + 6 tRNA(Met) + 8 tRNA(Phe) + 22 tRNA(Pro) + 32 tRNA(Ser) + 7 tRNA(Thr) + 11 tRNA(Trp) + 15 tRNA(Val) + 16 tRNA(Asp) + 19 tRNA (Glu) + PAS_chr2-2_0290_peptide  (cytoplasm)

15704. r_PAS_chr2-2_0293_peptide_translation
   1110 H2O + 555 ATP + 555 GTP + 9 L-Tyrosyl-tRNA(Tyr) + 19 L-Alanyl-tRNA(Ala) + 14 L-Arginyl-tRNA(Arg) + 13 L-Asparaginyl-tRNA(Asn) + 3 L-Cysteinyl-tRNA(Cys) + 10 L-Glutaminyl-tRNA(Gln) + 16 Glycyl-tRNA(Gly) + 7 L-Histidyl-tRNA(His) + 5 L-Isoleucyl-tRNA(Ile) + 21 L-Leucyl-tRNA(Leu) + 20 L-Lysine-tRNA (Lys) + 9 L-Methionyl-tRNA (Met) + 11 L-Phenylalanyl-tRNA(Phe) + 23 L-Prolyl-tRNA(Pro) + 21 L-Seryl-tRNA(Ser) + 14 L-Threonyl-tRNA(Thr) + 9 L-Tryptophanyl-tRNA(Trp) + 16 L-Valyl-tRNA(Val) + 21 L-Aspartyl-tRNA(Asp) + 16 L-Glutamyl-tRNA(Glu) -> 1110 H+ + 1110 Phosphate + 555 ADP + 555 GDP + 9 tRNA(Tyr) + 19 tRNA(Ala) + 14 tRNA(Arg) + 13 tRNA(Asn) + 3 tRNA(Cys) + 10 tRNA(Gln) + 16 tRNA(Gly) + 7 tRNA(His) + 5 tRNA(Ile) + 21 tRNA(Leu) + 20 tRNA(Lys) + 9 tRNA(Met) + 11 tRNA(Phe) + 23 tRNA(Pro) + 21 tRNA(Ser) + 14 tRNA(Thr) + 9 tRNA(Trp) + 16 tRNA(Val) + 21 tRNA(Asp) + 16 tRNA (Glu) + PAS_chr2-2_0293_peptide  (cytoplasm)

15705. r_PAS_chr2-2_0294_peptide_translation
   1590 H2O + 795 ATP + 795 GTP + 21 L-Tyrosyl-tRNA(Tyr) + 34 L-Alanyl-tRNA(Ala) + 21 L-Arginyl-tRNA(Arg) + 15 L-Asparaginyl-tRNA(Asn) + 6 L-Cysteinyl-tRNA(Cys) + 15 L-Glutaminyl-tRNA(Gln) + 37 Glycyl-tRNA(Gly) + 6 L-Histidyl-tRNA(His) + 15 L-Isoleucyl-tRNA(Ile) + 25 L-Leucyl-tRNA(Leu) + 27 L-Lysine-tRNA (Lys) + 19 L-Methionyl-tRNA (Met) + 17 L-Phenylalanyl-tRNA(Phe) + 15 L-Prolyl-tRNA(Pro) + 30 L-Seryl-tRNA(Ser) + 20 L-Threonyl-tRNA(Thr) + 3 L-Tryptophanyl-tRNA(Trp) + 25 L-Valyl-tRNA(Val) + 14 L-Aspartyl-tRNA(Asp) + 32 L-Glutamyl-tRNA(Glu) -> 1590 H+ + 1590 Phosphate + 795 ADP + 795 GDP + 21 tRNA(Tyr) + 34 tRNA(Ala) + 21 tRNA(Arg) + 15 tRNA(Asn) + 6 tRNA(Cys) + 15 tRNA(Gln) + 37 tRNA(Gly) + 6 tRNA(His) + 15 tRNA(Ile) + 25 tRNA(Leu) + 27 tRNA(Lys) + 19 tRNA(Met) + 17 tRNA(Phe) + 15 tRNA(Pro) + 30 tRNA(Ser) + 20 tRNA(Thr) + 3 tRNA(Trp) + 25 tRNA(Val) + 14 tRNA(Asp) + 32 tRNA (Glu) + PAS_chr2-2_0294_peptide  (cytoplasm)

15706. r_PAS_chr2-2_0302_peptide_translation
   3106 H2O + 1553 ATP + 1553 GTP + 20 L-Tyrosyl-tRNA(Tyr) + 42 L-Alanyl-tRNA(Ala) + 35 L-Arginyl-tRNA(Arg) + 43 L-Asparaginyl-tRNA(Asn) + 7 L-Cysteinyl-tRNA(Cys) + 26 L-Glutaminyl-tRNA(Gln) + 46 Glycyl-tRNA(Gly) + 24 L-Histidyl-tRNA(His) + 66 L-Isoleucyl-tRNA(Ile) + 69 L-Leucyl-tRNA(Leu) + 47 L-Lysine-tRNA (Lys) + 10 L-Methionyl-tRNA (Met) + 36 L-Phenylalanyl-tRNA(Phe) + 31 L-Prolyl-tRNA(Pro) + 70 L-Seryl-tRNA(Ser) + 46 L-Threonyl-tRNA(Thr) + 3 L-Tryptophanyl-tRNA(Trp) + 57 L-Valyl-tRNA(Val) + 45 L-Aspartyl-tRNA(Asp) + 53 L-Glutamyl-tRNA(Glu) -> 3106 H+ + 3106 Phosphate + 1553 ADP + 1553 GDP + 20 tRNA(Tyr) + 42 tRNA(Ala) + 35 tRNA(Arg) + 43 tRNA(Asn) + 7 tRNA(Cys) + 26 tRNA(Gln) + 46 tRNA(Gly) + 24 tRNA(His) + 66 tRNA(Ile) + 69 tRNA(Leu) + 47 tRNA(Lys) + 10 tRNA(Met) + 36 tRNA(Phe) + 31 tRNA(Pro) + 70 tRNA(Ser) + 46 tRNA(Thr) + 3 tRNA(Trp) + 57 tRNA(Val) + 45 tRNA(Asp) + 53 tRNA (Glu) + PAS_chr2-2_0302_peptide  (cytoplasm)

15707. r_PAS_chr2-2_0303_peptide_translation
   1858 H2O + 929 ATP + 929 GTP + 10 L-Tyrosyl-tRNA(Tyr) + 30 L-Alanyl-tRNA(Ala) + 23 L-Arginyl-tRNA(Arg) + 22 L-Asparaginyl-tRNA(Asn) + 2 L-Cysteinyl-tRNA(Cys) + 15 L-Glutaminyl-tRNA(Gln) + 36 Glycyl-tRNA(Gly) + 10 L-Histidyl-tRNA(His) + 24 L-Isoleucyl-tRNA(Ile) + 54 L-Leucyl-tRNA(Leu) + 19 L-Lysine-tRNA (Lys) + 11 L-Methionyl-tRNA (Met) + 20 L-Phenylalanyl-tRNA(Phe) + 25 L-Prolyl-tRNA(Pro) + 39 L-Seryl-tRNA(Ser) + 33 L-Threonyl-tRNA(Thr) + 8 L-Tryptophanyl-tRNA(Trp) + 33 L-Valyl-tRNA(Val) + 24 L-Aspartyl-tRNA(Asp) + 26 L-Glutamyl-tRNA(Glu) -> 1858 H+ + 1858 Phosphate + 929 ADP + 929 GDP + 10 tRNA(Tyr) + 30 tRNA(Ala) + 23 tRNA(Arg) + 22 tRNA(Asn) + 2 tRNA(Cys) + 15 tRNA(Gln) + 36 tRNA(Gly) + 10 tRNA(His) + 24 tRNA(Ile) + 54 tRNA(Leu) + 19 tRNA(Lys) + 11 tRNA(Met) + 20 tRNA(Phe) + 25 tRNA(Pro) + 39 tRNA(Ser) + 33 tRNA(Thr) + 8 tRNA(Trp) + 33 tRNA(Val) + 24 tRNA(Asp) + 26 tRNA (Glu) + PAS_chr2-2_0303_peptide  (cytoplasm)

15708. r_PAS_chr2-2_0309_peptide_translation
   586 H2O + 293 ATP + 293 GTP + 7 L-Tyrosyl-tRNA(Tyr) + 6 L-Alanyl-tRNA(Ala) + 5 L-Arginyl-tRNA(Arg) + 8 L-Asparaginyl-tRNA(Asn) + L-Cysteinyl-tRNA(Cys) + 3 L-Glutaminyl-tRNA(Gln) + 9 Glycyl-tRNA(Gly) + 9 L-Isoleucyl-tRNA(Ile) + 15 L-Leucyl-tRNA(Leu) + 10 L-Lysine-tRNA (Lys) + 5 L-Methionyl-tRNA (Met) + 7 L-Phenylalanyl-tRNA(Phe) + 4 L-Prolyl-tRNA(Pro) + 16 L-Seryl-tRNA(Ser) + 9 L-Threonyl-tRNA(Thr) + L-Tryptophanyl-tRNA(Trp) + 9 L-Valyl-tRNA(Val) + 15 L-Aspartyl-tRNA(Asp) + 7 L-Glutamyl-tRNA(Glu) -> 586 H+ + 586 Phosphate + 293 ADP + 293 GDP + 7 tRNA(Tyr) + 6 tRNA(Ala) + 5 tRNA(Arg) + 8 tRNA(Asn) + tRNA(Cys) + 3 tRNA(Gln) + 9 tRNA(Gly) + 9 tRNA(Ile) + 15 tRNA(Leu) + 10 tRNA(Lys) + 5 tRNA(Met) + 7 tRNA(Phe) + 4 tRNA(Pro) + 16 tRNA(Ser) + 9 tRNA(Thr) + tRNA(Trp) + 9 tRNA(Val) + 15 tRNA(Asp) + 7 tRNA (Glu) + PAS_chr2-2_0309_peptide  (cytoplasm)

15709. r_PAS_chr2-2_0311_peptide_translation
   686 H2O + 343 ATP + 343 GTP + 8 L-Tyrosyl-tRNA(Tyr) + 2 L-Alanyl-tRNA(Ala) + 8 L-Arginyl-tRNA(Arg) + 12 L-Asparaginyl-tRNA(Asn) + 7 L-Cysteinyl-tRNA(Cys) + 6 L-Glutaminyl-tRNA(Gln) + 13 Glycyl-tRNA(Gly) + 6 L-Histidyl-tRNA(His) + 11 L-Isoleucyl-tRNA(Ile) + 13 L-Leucyl-tRNA(Leu) + 9 L-Lysine-tRNA (Lys) + 4 L-Methionyl-tRNA (Met) + 7 L-Phenylalanyl-tRNA(Phe) + 13 L-Prolyl-tRNA(Pro) + 5 L-Seryl-tRNA(Ser) + 10 L-Threonyl-tRNA(Thr) + 2 L-Tryptophanyl-tRNA(Trp) + 12 L-Valyl-tRNA(Val) + 10 L-Aspartyl-tRNA(Asp) + 13 L-Glutamyl-tRNA(Glu) -> 686 H+ + 686 Phosphate + 343 ADP + 343 GDP + 8 tRNA(Tyr) + 2 tRNA(Ala) + 8 tRNA(Arg) + 12 tRNA(Asn) + 7 tRNA(Cys) + 6 tRNA(Gln) + 13 tRNA(Gly) + 6 tRNA(His) + 11 tRNA(Ile) + 13 tRNA(Leu) + 9 tRNA(Lys) + 4 tRNA(Met) + 7 tRNA(Phe) + 13 tRNA(Pro) + 5 tRNA(Ser) + 10 tRNA(Thr) + 2 tRNA(Trp) + 12 tRNA(Val) + 10 tRNA(Asp) + 13 tRNA (Glu) + PAS_chr2-2_0311_peptide  (cytoplasm)

15710. r_PAS_chr2-2_0314_peptide_translation
   5054 H2O + 2527 ATP + 2527 GTP + 37 L-Tyrosyl-tRNA(Tyr) + 71 L-Alanyl-tRNA(Ala) + 62 L-Arginyl-tRNA(Arg) + 75 L-Asparaginyl-tRNA(Asn) + 12 L-Cysteinyl-tRNA(Cys) + 45 L-Glutaminyl-tRNA(Gln) + 63 Glycyl-tRNA(Gly) + 33 L-Histidyl-tRNA(His) + 83 L-Isoleucyl-tRNA(Ile) + 148 L-Leucyl-tRNA(Leu) + 91 L-Lysine-tRNA (Lys) + 19 L-Methionyl-tRNA (Met) + 49 L-Phenylalanyl-tRNA(Phe) + 57 L-Prolyl-tRNA(Pro) + 112 L-Seryl-tRNA(Ser) + 59 L-Threonyl-tRNA(Thr) + 10 L-Tryptophanyl-tRNA(Trp) + 74 L-Valyl-tRNA(Val) + 76 L-Aspartyl-tRNA(Asp) + 87 L-Glutamyl-tRNA(Glu) -> 5054 H+ + 5054 Phosphate + 2527 ADP + 2527 GDP + 37 tRNA(Tyr) + 71 tRNA(Ala) + 62 tRNA(Arg) + 75 tRNA(Asn) + 12 tRNA(Cys) + 45 tRNA(Gln) + 63 tRNA(Gly) + 33 tRNA(His) + 83 tRNA(Ile) + 148 tRNA(Leu) + 91 tRNA(Lys) + 19 tRNA(Met) + 49 tRNA(Phe) + 57 tRNA(Pro) + 112 tRNA(Ser) + 59 tRNA(Thr) + 10 tRNA(Trp) + 74 tRNA(Val) + 76 tRNA(Asp) + 87 tRNA (Glu) + PAS_chr2-2_0314_peptide  (cytoplasm)

15711. r_PAS_chr2-2_0317_peptide_translation
   1730 H2O + 865 ATP + 865 GTP + 16 L-Tyrosyl-tRNA(Tyr) + 26 L-Alanyl-tRNA(Ala) + 17 L-Arginyl-tRNA(Arg) + 18 L-Asparaginyl-tRNA(Asn) + 8 L-Cysteinyl-tRNA(Cys) + 22 L-Glutaminyl-tRNA(Gln) + 24 Glycyl-tRNA(Gly) + 16 L-Histidyl-tRNA(His) + 37 L-Isoleucyl-tRNA(Ile) + 38 L-Leucyl-tRNA(Leu) + 28 L-Lysine-tRNA (Lys) + 13 L-Methionyl-tRNA (Met) + 17 L-Phenylalanyl-tRNA(Phe) + 17 L-Prolyl-tRNA(Pro) + 31 L-Seryl-tRNA(Ser) + 21 L-Threonyl-tRNA(Thr) + 8 L-Tryptophanyl-tRNA(Trp) + 22 L-Valyl-tRNA(Val) + 21 L-Aspartyl-tRNA(Asp) + 32 L-Glutamyl-tRNA(Glu) -> 1730 H+ + 1730 Phosphate + 865 ADP + 865 GDP + 16 tRNA(Tyr) + 26 tRNA(Ala) + 17 tRNA(Arg) + 18 tRNA(Asn) + 8 tRNA(Cys) + 22 tRNA(Gln) + 24 tRNA(Gly) + 16 tRNA(His) + 37 tRNA(Ile) + 38 tRNA(Leu) + 28 tRNA(Lys) + 13 tRNA(Met) + 17 tRNA(Phe) + 17 tRNA(Pro) + 31 tRNA(Ser) + 21 tRNA(Thr) + 8 tRNA(Trp) + 22 tRNA(Val) + 21 tRNA(Asp) + 32 tRNA (Glu) + PAS_chr2-2_0317_peptide  (cytoplasm)

15712. r_PAS_chr2-2_0318_peptide_translation
   1754 H2O + 877 ATP + 877 GTP + 10 L-Tyrosyl-tRNA(Tyr) + 30 L-Alanyl-tRNA(Ala) + 14 L-Arginyl-tRNA(Arg) + 19 L-Asparaginyl-tRNA(Asn) + 5 L-Cysteinyl-tRNA(Cys) + 17 L-Glutaminyl-tRNA(Gln) + 30 Glycyl-tRNA(Gly) + 9 L-Histidyl-tRNA(His) + 27 L-Isoleucyl-tRNA(Ile) + 44 L-Leucyl-tRNA(Leu) + 27 L-Lysine-tRNA (Lys) + 12 L-Methionyl-tRNA (Met) + 23 L-Phenylalanyl-tRNA(Phe) + 17 L-Prolyl-tRNA(Pro) + 44 L-Seryl-tRNA(Ser) + 25 L-Threonyl-tRNA(Thr) + 5 L-Tryptophanyl-tRNA(Trp) + 28 L-Valyl-tRNA(Val) + 25 L-Aspartyl-tRNA(Asp) + 27 L-Glutamyl-tRNA(Glu) -> 1754 H+ + 1754 Phosphate + 877 ADP + 877 GDP + 10 tRNA(Tyr) + 30 tRNA(Ala) + 14 tRNA(Arg) + 19 tRNA(Asn) + 5 tRNA(Cys) + 17 tRNA(Gln) + 30 tRNA(Gly) + 9 tRNA(His) + 27 tRNA(Ile) + 44 tRNA(Leu) + 27 tRNA(Lys) + 12 tRNA(Met) + 23 tRNA(Phe) + 17 tRNA(Pro) + 44 tRNA(Ser) + 25 tRNA(Thr) + 5 tRNA(Trp) + 28 tRNA(Val) + 25 tRNA(Asp) + 27 tRNA (Glu) + PAS_chr2-2_0318_peptide  (cytoplasm)

15713. r_PAS_chr2-2_0322_peptide_translation
   862 H2O + 431 ATP + 431 GTP + 10 L-Tyrosyl-tRNA(Tyr) + 9 L-Alanyl-tRNA(Ala) + 6 L-Arginyl-tRNA(Arg) + 15 L-Asparaginyl-tRNA(Asn) + 4 L-Cysteinyl-tRNA(Cys) + 7 L-Glutaminyl-tRNA(Gln) + 10 Glycyl-tRNA(Gly) + 14 L-Histidyl-tRNA(His) + 16 L-Isoleucyl-tRNA(Ile) + 20 L-Leucyl-tRNA(Leu) + 20 L-Lysine-tRNA (Lys) + 5 L-Methionyl-tRNA (Met) + 4 L-Phenylalanyl-tRNA(Phe) + 8 L-Prolyl-tRNA(Pro) + 20 L-Seryl-tRNA(Ser) + 7 L-Threonyl-tRNA(Thr) + 3 L-Tryptophanyl-tRNA(Trp) + 11 L-Valyl-tRNA(Val) + 9 L-Aspartyl-tRNA(Asp) + 17 L-Glutamyl-tRNA(Glu) -> 862 H+ + 862 Phosphate + 431 ADP + 431 GDP + 10 tRNA(Tyr) + 9 tRNA(Ala) + 6 tRNA(Arg) + 15 tRNA(Asn) + 4 tRNA(Cys) + 7 tRNA(Gln) + 10 tRNA(Gly) + 14 tRNA(His) + 16 tRNA(Ile) + 20 tRNA(Leu) + 20 tRNA(Lys) + 5 tRNA(Met) + 4 tRNA(Phe) + 8 tRNA(Pro) + 20 tRNA(Ser) + 7 tRNA(Thr) + 3 tRNA(Trp) + 11 tRNA(Val) + 9 tRNA(Asp) + 17 tRNA (Glu) + PAS_chr2-2_0322_peptide  (cytoplasm)

15714. r_PAS_chr2-2_0329_peptide_translation
   1930 H2O + 965 ATP + 965 GTP + 13 L-Tyrosyl-tRNA(Tyr) + 43 L-Alanyl-tRNA(Ala) + 27 L-Arginyl-tRNA(Arg) + 13 L-Asparaginyl-tRNA(Asn) + 5 L-Cysteinyl-tRNA(Cys) + 16 L-Glutaminyl-tRNA(Gln) + 22 Glycyl-tRNA(Gly) + 14 L-Histidyl-tRNA(His) + 32 L-Isoleucyl-tRNA(Ile) + 52 L-Leucyl-tRNA(Leu) + 31 L-Lysine-tRNA (Lys) + 13 L-Methionyl-tRNA (Met) + 17 L-Phenylalanyl-tRNA(Phe) + 16 L-Prolyl-tRNA(Pro) + 33 L-Seryl-tRNA(Ser) + 30 L-Threonyl-tRNA(Thr) + 7 L-Tryptophanyl-tRNA(Trp) + 28 L-Valyl-tRNA(Val) + 33 L-Aspartyl-tRNA(Asp) + 37 L-Glutamyl-tRNA(Glu) -> 1930 H+ + 1930 Phosphate + 965 ADP + 965 GDP + 13 tRNA(Tyr) + 43 tRNA(Ala) + 27 tRNA(Arg) + 13 tRNA(Asn) + 5 tRNA(Cys) + 16 tRNA(Gln) + 22 tRNA(Gly) + 14 tRNA(His) + 32 tRNA(Ile) + 52 tRNA(Leu) + 31 tRNA(Lys) + 13 tRNA(Met) + 17 tRNA(Phe) + 16 tRNA(Pro) + 33 tRNA(Ser) + 30 tRNA(Thr) + 7 tRNA(Trp) + 28 tRNA(Val) + 33 tRNA(Asp) + 37 tRNA (Glu) + PAS_chr2-2_0329_peptide  (cytoplasm)

15715. r_PAS_chr2-2_0330_peptide_translation
   1518 H2O + 759 ATP + 759 GTP + 18 L-Tyrosyl-tRNA(Tyr) + 27 L-Alanyl-tRNA(Ala) + 14 L-Arginyl-tRNA(Arg) + 11 L-Asparaginyl-tRNA(Asn) + 7 L-Cysteinyl-tRNA(Cys) + 6 L-Glutaminyl-tRNA(Gln) + 17 Glycyl-tRNA(Gly) + 8 L-Histidyl-tRNA(His) + 29 L-Isoleucyl-tRNA(Ile) + 48 L-Leucyl-tRNA(Leu) + 11 L-Lysine-tRNA (Lys) + 12 L-Methionyl-tRNA (Met) + 31 L-Phenylalanyl-tRNA(Phe) + 25 L-Prolyl-tRNA(Pro) + 37 L-Seryl-tRNA(Ser) + 21 L-Threonyl-tRNA(Thr) + 13 L-Tryptophanyl-tRNA(Trp) + 22 L-Valyl-tRNA(Val) + 14 L-Aspartyl-tRNA(Asp) + 8 L-Glutamyl-tRNA(Glu) -> 1518 H+ + 1518 Phosphate + 759 ADP + 759 GDP + 18 tRNA(Tyr) + 27 tRNA(Ala) + 14 tRNA(Arg) + 11 tRNA(Asn) + 7 tRNA(Cys) + 6 tRNA(Gln) + 17 tRNA(Gly) + 8 tRNA(His) + 29 tRNA(Ile) + 48 tRNA(Leu) + 11 tRNA(Lys) + 12 tRNA(Met) + 31 tRNA(Phe) + 25 tRNA(Pro) + 37 tRNA(Ser) + 21 tRNA(Thr) + 13 tRNA(Trp) + 22 tRNA(Val) + 14 tRNA(Asp) + 8 tRNA (Glu) + PAS_chr2-2_0330_peptide  (cytoplasm)

15716. r_PAS_chr2-2_0337_peptide_translation
   1302 H2O + 651 ATP + 651 GTP + 11 L-Tyrosyl-tRNA(Tyr) + 37 L-Alanyl-tRNA(Ala) + 10 L-Arginyl-tRNA(Arg) + 10 L-Asparaginyl-tRNA(Asn) + 4 L-Cysteinyl-tRNA(Cys) + 9 L-Glutaminyl-tRNA(Gln) + 19 Glycyl-tRNA(Gly) + L-Histidyl-tRNA(His) + 25 L-Isoleucyl-tRNA(Ile) + 33 L-Leucyl-tRNA(Leu) + 30 L-Lysine-tRNA (Lys) + 4 L-Methionyl-tRNA (Met) + 13 L-Phenylalanyl-tRNA(Phe) + 8 L-Prolyl-tRNA(Pro) + 23 L-Seryl-tRNA(Ser) + 17 L-Threonyl-tRNA(Thr) + 2 L-Tryptophanyl-tRNA(Trp) + 21 L-Valyl-tRNA(Val) + 20 L-Aspartyl-tRNA(Asp) + 28 L-Glutamyl-tRNA(Glu) -> 1302 H+ + 1302 Phosphate + 651 ADP + 651 GDP + 11 tRNA(Tyr) + 37 tRNA(Ala) + 10 tRNA(Arg) + 10 tRNA(Asn) + 4 tRNA(Cys) + 9 tRNA(Gln) + 19 tRNA(Gly) + tRNA(His) + 25 tRNA(Ile) + 33 tRNA(Leu) + 30 tRNA(Lys) + 4 tRNA(Met) + 13 tRNA(Phe) + 8 tRNA(Pro) + 23 tRNA(Ser) + 17 tRNA(Thr) + 2 tRNA(Trp) + 21 tRNA(Val) + 20 tRNA(Asp) + 28 tRNA (Glu) + PAS_chr2-2_0337_peptide  (cytoplasm)

15717. r_PAS_chr2-2_0338_peptide_translation
   1414 H2O + 707 ATP + 707 GTP + 11 L-Tyrosyl-tRNA(Tyr) + 38 L-Alanyl-tRNA(Ala) + 14 L-Arginyl-tRNA(Arg) + 14 L-Asparaginyl-tRNA(Asn) + 4 L-Cysteinyl-tRNA(Cys) + 16 L-Glutaminyl-tRNA(Gln) + 16 Glycyl-tRNA(Gly) + L-Histidyl-tRNA(His) + 23 L-Isoleucyl-tRNA(Ile) + 33 L-Leucyl-tRNA(Leu) + 24 L-Lysine-tRNA (Lys) + 5 L-Methionyl-tRNA (Met) + 17 L-Phenylalanyl-tRNA(Phe) + 12 L-Prolyl-tRNA(Pro) + 22 L-Seryl-tRNA(Ser) + 23 L-Threonyl-tRNA(Thr) + 2 L-Tryptophanyl-tRNA(Trp) + 30 L-Valyl-tRNA(Val) + 21 L-Aspartyl-tRNA(Asp) + 27 L-Glutamyl-tRNA(Glu) -> 1414 H+ + 1414 Phosphate + 707 ADP + 707 GDP + 11 tRNA(Tyr) + 38 tRNA(Ala) + 14 tRNA(Arg) + 14 tRNA(Asn) + 4 tRNA(Cys) + 16 tRNA(Gln) + 16 tRNA(Gly) + tRNA(His) + 23 tRNA(Ile) + 33 tRNA(Leu) + 24 tRNA(Lys) + 5 tRNA(Met) + 17 tRNA(Phe) + 12 tRNA(Pro) + 22 tRNA(Ser) + 23 tRNA(Thr) + 2 tRNA(Trp) + 30 tRNA(Val) + 21 tRNA(Asp) + 27 tRNA (Glu) + PAS_chr2-2_0338_peptide  (cytoplasm)

15718. r_PAS_chr2-2_0343_peptide_translation
   2462 H2O + 1231 ATP + 1231 GTP + 18 L-Tyrosyl-tRNA(Tyr) + 39 L-Alanyl-tRNA(Ala) + 29 L-Arginyl-tRNA(Arg) + 25 L-Asparaginyl-tRNA(Asn) + 9 L-Cysteinyl-tRNA(Cys) + 13 L-Glutaminyl-tRNA(Gln) + 53 Glycyl-tRNA(Gly) + 12 L-Histidyl-tRNA(His) + 47 L-Isoleucyl-tRNA(Ile) + 77 L-Leucyl-tRNA(Leu) + 26 L-Lysine-tRNA (Lys) + 14 L-Methionyl-tRNA (Met) + 39 L-Phenylalanyl-tRNA(Phe) + 26 L-Prolyl-tRNA(Pro) + 63 L-Seryl-tRNA(Ser) + 28 L-Threonyl-tRNA(Thr) + 6 L-Tryptophanyl-tRNA(Trp) + 47 L-Valyl-tRNA(Val) + 22 L-Aspartyl-tRNA(Asp) + 22 L-Glutamyl-tRNA(Glu) -> 2462 H+ + 2462 Phosphate + 1231 ADP + 1231 GDP + 18 tRNA(Tyr) + 39 tRNA(Ala) + 29 tRNA(Arg) + 25 tRNA(Asn) + 9 tRNA(Cys) + 13 tRNA(Gln) + 53 tRNA(Gly) + 12 tRNA(His) + 47 tRNA(Ile) + 77 tRNA(Leu) + 26 tRNA(Lys) + 14 tRNA(Met) + 39 tRNA(Phe) + 26 tRNA(Pro) + 63 tRNA(Ser) + 28 tRNA(Thr) + 6 tRNA(Trp) + 47 tRNA(Val) + 22 tRNA(Asp) + 22 tRNA (Glu) + PAS_chr2-2_0343_peptide  (cytoplasm)

15719. r_PAS_chr2-2_0346_peptide_translation
   546 H2O + 273 ATP + 273 GTP + 4 L-Tyrosyl-tRNA(Tyr) + 10 L-Alanyl-tRNA(Ala) + 5 L-Arginyl-tRNA(Arg) + 5 L-Asparaginyl-tRNA(Asn) + 2 L-Cysteinyl-tRNA(Cys) + 8 L-Glutaminyl-tRNA(Gln) + 6 Glycyl-tRNA(Gly) + 4 L-Histidyl-tRNA(His) + 9 L-Isoleucyl-tRNA(Ile) + 20 L-Leucyl-tRNA(Leu) + 5 L-Lysine-tRNA (Lys) + 2 L-Methionyl-tRNA (Met) + 15 L-Phenylalanyl-tRNA(Phe) + 4 L-Prolyl-tRNA(Pro) + 14 L-Seryl-tRNA(Ser) + 11 L-Threonyl-tRNA(Thr) + 7 L-Valyl-tRNA(Val) + L-Aspartyl-tRNA(Asp) + 4 L-Glutamyl-tRNA(Glu) -> 546 H+ + 546 Phosphate + 273 ADP + 273 GDP + 4 tRNA(Tyr) + 10 tRNA(Ala) + 5 tRNA(Arg) + 5 tRNA(Asn) + 2 tRNA(Cys) + 8 tRNA(Gln) + 6 tRNA(Gly) + 4 tRNA(His) + 9 tRNA(Ile) + 20 tRNA(Leu) + 5 tRNA(Lys) + 2 tRNA(Met) + 15 tRNA(Phe) + 4 tRNA(Pro) + 14 tRNA(Ser) + 11 tRNA(Thr) + 7 tRNA(Val) + tRNA(Asp) + 4 tRNA (Glu) + PAS_chr2-2_0346_peptide  (cytoplasm)

15720. r_PAS_chr2-2_0349_peptide_translation
   5774 H2O + 2887 ATP + 2887 GTP + 45 L-Tyrosyl-tRNA(Tyr) + 76 L-Alanyl-tRNA(Ala) + 85 L-Arginyl-tRNA(Arg) + 64 L-Asparaginyl-tRNA(Asn) + 22 L-Cysteinyl-tRNA(Cys) + 73 L-Glutaminyl-tRNA(Gln) + 89 Glycyl-tRNA(Gly) + 23 L-Histidyl-tRNA(His) + 80 L-Isoleucyl-tRNA(Ile) + 142 L-Leucyl-tRNA(Leu) + 98 L-Lysine-tRNA (Lys) + 27 L-Methionyl-tRNA (Met) + 46 L-Phenylalanyl-tRNA(Phe) + 63 L-Prolyl-tRNA(Pro) + 125 L-Seryl-tRNA(Ser) + 78 L-Threonyl-tRNA(Thr) + 8 L-Tryptophanyl-tRNA(Trp) + 99 L-Valyl-tRNA(Val) + 98 L-Aspartyl-tRNA(Asp) + 102 L-Glutamyl-tRNA(Glu) -> 5774 H+ + 5774 Phosphate + 2887 ADP + 2887 GDP + 45 tRNA(Tyr) + 76 tRNA(Ala) + 85 tRNA(Arg) + 64 tRNA(Asn) + 22 tRNA(Cys) + 73 tRNA(Gln) + 89 tRNA(Gly) + 23 tRNA(His) + 80 tRNA(Ile) + 142 tRNA(Leu) + 98 tRNA(Lys) + 27 tRNA(Met) + 46 tRNA(Phe) + 63 tRNA(Pro) + 125 tRNA(Ser) + 78 tRNA(Thr) + 8 tRNA(Trp) + 99 tRNA(Val) + 98 tRNA(Asp) + 102 tRNA (Glu) + PAS_chr2-2_0349_peptide  (cytoplasm)

15721. r_PAS_chr2-2_0355_peptide_translation
   1138 H2O + 569 ATP + 569 GTP + 9 L-Tyrosyl-tRNA(Tyr) + 31 L-Alanyl-tRNA(Ala) + 9 L-Arginyl-tRNA(Arg) + 4 L-Asparaginyl-tRNA(Asn) + 2 L-Cysteinyl-tRNA(Cys) + 7 L-Glutaminyl-tRNA(Gln) + 30 Glycyl-tRNA(Gly) + L-Histidyl-tRNA(His) + 15 L-Isoleucyl-tRNA(Ile) + 22 L-Leucyl-tRNA(Leu) + 23 L-Lysine-tRNA (Lys) + 8 L-Methionyl-tRNA (Met) + 18 L-Phenylalanyl-tRNA(Phe) + 14 L-Prolyl-tRNA(Pro) + 21 L-Seryl-tRNA(Ser) + 18 L-Threonyl-tRNA(Thr) + 3 L-Tryptophanyl-tRNA(Trp) + 27 L-Valyl-tRNA(Val) + 13 L-Aspartyl-tRNA(Asp) + 9 L-Glutamyl-tRNA(Glu) -> 1138 H+ + 1138 Phosphate + 569 ADP + 569 GDP + 9 tRNA(Tyr) + 31 tRNA(Ala) + 9 tRNA(Arg) + 4 tRNA(Asn) + 2 tRNA(Cys) + 7 tRNA(Gln) + 30 tRNA(Gly) + tRNA(His) + 15 tRNA(Ile) + 22 tRNA(Leu) + 23 tRNA(Lys) + 8 tRNA(Met) + 18 tRNA(Phe) + 14 tRNA(Pro) + 21 tRNA(Ser) + 18 tRNA(Thr) + 3 tRNA(Trp) + 27 tRNA(Val) + 13 tRNA(Asp) + 9 tRNA (Glu) + PAS_chr2-2_0355_peptide  (cytoplasm)

15722. r_PAS_chr2-2_0357_peptide_translation
   1566 H2O + 783 ATP + 783 GTP + 17 L-Tyrosyl-tRNA(Tyr) + 19 L-Alanyl-tRNA(Ala) + 8 L-Arginyl-tRNA(Arg) + 11 L-Asparaginyl-tRNA(Asn) + 5 L-Cysteinyl-tRNA(Cys) + 11 L-Glutaminyl-tRNA(Gln) + 28 Glycyl-tRNA(Gly) + 10 L-Histidyl-tRNA(His) + 32 L-Isoleucyl-tRNA(Ile) + 51 L-Leucyl-tRNA(Leu) + 19 L-Lysine-tRNA (Lys) + 11 L-Methionyl-tRNA (Met) + 36 L-Phenylalanyl-tRNA(Phe) + 18 L-Prolyl-tRNA(Pro) + 25 L-Seryl-tRNA(Ser) + 26 L-Threonyl-tRNA(Thr) + 9 L-Tryptophanyl-tRNA(Trp) + 25 L-Valyl-tRNA(Val) + 15 L-Aspartyl-tRNA(Asp) + 15 L-Glutamyl-tRNA(Glu) -> 1566 H+ + 1566 Phosphate + 783 ADP + 783 GDP + 17 tRNA(Tyr) + 19 tRNA(Ala) + 8 tRNA(Arg) + 11 tRNA(Asn) + 5 tRNA(Cys) + 11 tRNA(Gln) + 28 tRNA(Gly) + 10 tRNA(His) + 32 tRNA(Ile) + 51 tRNA(Leu) + 19 tRNA(Lys) + 11 tRNA(Met) + 36 tRNA(Phe) + 18 tRNA(Pro) + 25 tRNA(Ser) + 26 tRNA(Thr) + 9 tRNA(Trp) + 25 tRNA(Val) + 15 tRNA(Asp) + 15 tRNA (Glu) + PAS_chr2-2_0357_peptide  (cytoplasm)

15723. r_PAS_chr2-2_0359_peptide_translation
   986 H2O + 493 ATP + 493 GTP + 10 L-Tyrosyl-tRNA(Tyr) + 9 L-Alanyl-tRNA(Ala) + 10 L-Arginyl-tRNA(Arg) + 11 L-Asparaginyl-tRNA(Asn) + 2 L-Cysteinyl-tRNA(Cys) + 12 L-Glutaminyl-tRNA(Gln) + 19 Glycyl-tRNA(Gly) + 7 L-Histidyl-tRNA(His) + 15 L-Isoleucyl-tRNA(Ile) + 22 L-Leucyl-tRNA(Leu) + 17 L-Lysine-tRNA (Lys) + 6 L-Methionyl-tRNA (Met) + 19 L-Phenylalanyl-tRNA(Phe) + 11 L-Prolyl-tRNA(Pro) + 16 L-Seryl-tRNA(Ser) + 10 L-Threonyl-tRNA(Thr) + 3 L-Tryptophanyl-tRNA(Trp) + 14 L-Valyl-tRNA(Val) + 21 L-Aspartyl-tRNA(Asp) + 12 L-Glutamyl-tRNA(Glu) -> 986 H+ + 986 Phosphate + 493 ADP + 493 GDP + 10 tRNA(Tyr) + 9 tRNA(Ala) + 10 tRNA(Arg) + 11 tRNA(Asn) + 2 tRNA(Cys) + 12 tRNA(Gln) + 19 tRNA(Gly) + 7 tRNA(His) + 15 tRNA(Ile) + 22 tRNA(Leu) + 17 tRNA(Lys) + 6 tRNA(Met) + 19 tRNA(Phe) + 11 tRNA(Pro) + 16 tRNA(Ser) + 10 tRNA(Thr) + 3 tRNA(Trp) + 14 tRNA(Val) + 21 tRNA(Asp) + 12 tRNA (Glu) + PAS_chr2-2_0359_peptide  (cytoplasm)

15724. r_PAS_chr2-2_0366_peptide_translation
   642 H2O + 321 ATP + 321 GTP + 7 L-Tyrosyl-tRNA(Tyr) + 12 L-Alanyl-tRNA(Ala) + 11 L-Arginyl-tRNA(Arg) + 8 L-Asparaginyl-tRNA(Asn) + L-Cysteinyl-tRNA(Cys) + 8 L-Glutaminyl-tRNA(Gln) + 12 Glycyl-tRNA(Gly) + 4 L-Histidyl-tRNA(His) + 10 L-Isoleucyl-tRNA(Ile) + 10 L-Leucyl-tRNA(Leu) + 15 L-Lysine-tRNA (Lys) + 4 L-Methionyl-tRNA (Met) + 5 L-Phenylalanyl-tRNA(Phe) + 4 L-Prolyl-tRNA(Pro) + 10 L-Seryl-tRNA(Ser) + 10 L-Threonyl-tRNA(Thr) + 4 L-Tryptophanyl-tRNA(Trp) + 8 L-Valyl-tRNA(Val) + 8 L-Aspartyl-tRNA(Asp) + 9 L-Glutamyl-tRNA(Glu) -> 642 H+ + 642 Phosphate + 321 ADP + 321 GDP + 7 tRNA(Tyr) + 12 tRNA(Ala) + 11 tRNA(Arg) + 8 tRNA(Asn) + tRNA(Cys) + 8 tRNA(Gln) + 12 tRNA(Gly) + 4 tRNA(His) + 10 tRNA(Ile) + 10 tRNA(Leu) + 15 tRNA(Lys) + 4 tRNA(Met) + 5 tRNA(Phe) + 4 tRNA(Pro) + 10 tRNA(Ser) + 10 tRNA(Thr) + 4 tRNA(Trp) + 8 tRNA(Val) + 8 tRNA(Asp) + 9 tRNA (Glu) + PAS_chr2-2_0366_peptide  (cytoplasm)

15725. r_PAS_chr2-2_0380_peptide_translation
   3690 H2O + 1845 ATP + 1845 GTP + 28 L-Tyrosyl-tRNA(Tyr) + 61 L-Alanyl-tRNA(Ala) + 41 L-Arginyl-tRNA(Arg) + 35 L-Asparaginyl-tRNA(Asn) + 5 L-Cysteinyl-tRNA(Cys) + 40 L-Glutaminyl-tRNA(Gln) + 46 Glycyl-tRNA(Gly) + 18 L-Histidyl-tRNA(His) + 52 L-Isoleucyl-tRNA(Ile) + 93 L-Leucyl-tRNA(Leu) + 66 L-Lysine-tRNA (Lys) + 17 L-Methionyl-tRNA (Met) + 48 L-Phenylalanyl-tRNA(Phe) + 32 L-Prolyl-tRNA(Pro) + 85 L-Seryl-tRNA(Ser) + 58 L-Threonyl-tRNA(Thr) + 21 L-Tryptophanyl-tRNA(Trp) + 61 L-Valyl-tRNA(Val) + 64 L-Aspartyl-tRNA(Asp) + 51 L-Glutamyl-tRNA(Glu) -> 3690 H+ + 3690 Phosphate + 1845 ADP + 1845 GDP + 28 tRNA(Tyr) + 61 tRNA(Ala) + 41 tRNA(Arg) + 35 tRNA(Asn) + 5 tRNA(Cys) + 40 tRNA(Gln) + 46 tRNA(Gly) + 18 tRNA(His) + 52 tRNA(Ile) + 93 tRNA(Leu) + 66 tRNA(Lys) + 17 tRNA(Met) + 48 tRNA(Phe) + 32 tRNA(Pro) + 85 tRNA(Ser) + 58 tRNA(Thr) + 21 tRNA(Trp) + 61 tRNA(Val) + 64 tRNA(Asp) + 51 tRNA (Glu) + PAS_chr2-2_0380_peptide  (cytoplasm)

15726. r_PAS_chr2-2_0382_peptide_translation
   650 H2O + 325 ATP + 325 GTP + 5 L-Tyrosyl-tRNA(Tyr) + 3 L-Alanyl-tRNA(Ala) + L-Arginyl-tRNA(Arg) + 7 L-Asparaginyl-tRNA(Asn) + 3 L-Cysteinyl-tRNA(Cys) + 7 L-Glutaminyl-tRNA(Gln) + 14 Glycyl-tRNA(Gly) + 2 L-Histidyl-tRNA(His) + 10 L-Isoleucyl-tRNA(Ile) + 16 L-Leucyl-tRNA(Leu) + 21 L-Lysine-tRNA (Lys) + 2 L-Methionyl-tRNA (Met) + 13 L-Phenylalanyl-tRNA(Phe) + 9 L-Prolyl-tRNA(Pro) + 11 L-Seryl-tRNA(Ser) + 5 L-Threonyl-tRNA(Thr) + L-Tryptophanyl-tRNA(Trp) + 9 L-Valyl-tRNA(Val) + 8 L-Aspartyl-tRNA(Asp) + 15 L-Glutamyl-tRNA(Glu) -> 650 H+ + 650 Phosphate + 325 ADP + 325 GDP + 5 tRNA(Tyr) + 3 tRNA(Ala) + tRNA(Arg) + 7 tRNA(Asn) + 3 tRNA(Cys) + 7 tRNA(Gln) + 14 tRNA(Gly) + 2 tRNA(His) + 10 tRNA(Ile) + 16 tRNA(Leu) + 21 tRNA(Lys) + 2 tRNA(Met) + 13 tRNA(Phe) + 9 tRNA(Pro) + 11 tRNA(Ser) + 5 tRNA(Thr) + tRNA(Trp) + 9 tRNA(Val) + 8 tRNA(Asp) + 15 tRNA (Glu) + PAS_chr2-2_0382_peptide  (cytoplasm)

15727. r_PAS_chr2-2_0387_peptide_translation
   6566 H2O + 3283 ATP + 3283 GTP + 47 L-Tyrosyl-tRNA(Tyr) + 112 L-Alanyl-tRNA(Ala) + 91 L-Arginyl-tRNA(Arg) + 100 L-Asparaginyl-tRNA(Asn) + 25 L-Cysteinyl-tRNA(Cys) + 74 L-Glutaminyl-tRNA(Gln) + 102 Glycyl-tRNA(Gly) + 29 L-Histidyl-tRNA(His) + 103 L-Isoleucyl-tRNA(Ile) + 140 L-Leucyl-tRNA(Leu) + 105 L-Lysine-tRNA (Lys) + 50 L-Methionyl-tRNA (Met) + 68 L-Phenylalanyl-tRNA(Phe) + 69 L-Prolyl-tRNA(Pro) + 115 L-Seryl-tRNA(Ser) + 87 L-Threonyl-tRNA(Thr) + 6 L-Tryptophanyl-tRNA(Trp) + 104 L-Valyl-tRNA(Val) + 99 L-Aspartyl-tRNA(Asp) + 115 L-Glutamyl-tRNA(Glu) -> 6566 H+ + 6566 Phosphate + 3283 ADP + 3283 GDP + 47 tRNA(Tyr) + 112 tRNA(Ala) + 91 tRNA(Arg) + 100 tRNA(Asn) + 25 tRNA(Cys) + 74 tRNA(Gln) + 102 tRNA(Gly) + 29 tRNA(His) + 103 tRNA(Ile) + 140 tRNA(Leu) + 105 tRNA(Lys) + 50 tRNA(Met) + 68 tRNA(Phe) + 69 tRNA(Pro) + 115 tRNA(Ser) + 87 tRNA(Thr) + 6 tRNA(Trp) + 104 tRNA(Val) + 99 tRNA(Asp) + 115 tRNA (Glu) + PAS_chr2-2_0387_peptide  (cytoplasm)

15728. r_PAS_chr2-2_0391_peptide_translation
   1934 H2O + 967 ATP + 967 GTP + 20 L-Tyrosyl-tRNA(Tyr) + 42 L-Alanyl-tRNA(Ala) + 19 L-Arginyl-tRNA(Arg) + 24 L-Asparaginyl-tRNA(Asn) + 15 L-Cysteinyl-tRNA(Cys) + 13 L-Glutaminyl-tRNA(Gln) + 44 Glycyl-tRNA(Gly) + 5 L-Histidyl-tRNA(His) + 35 L-Isoleucyl-tRNA(Ile) + 39 L-Leucyl-tRNA(Leu) + 10 L-Lysine-tRNA (Lys) + 16 L-Methionyl-tRNA (Met) + 34 L-Phenylalanyl-tRNA(Phe) + 13 L-Prolyl-tRNA(Pro) + 32 L-Seryl-tRNA(Ser) + 22 L-Threonyl-tRNA(Thr) + 17 L-Tryptophanyl-tRNA(Trp) + 42 L-Valyl-tRNA(Val) + 18 L-Aspartyl-tRNA(Asp) + 23 L-Glutamyl-tRNA(Glu) -> 1934 H+ + 1934 Phosphate + 967 ADP + 967 GDP + 20 tRNA(Tyr) + 42 tRNA(Ala) + 19 tRNA(Arg) + 24 tRNA(Asn) + 15 tRNA(Cys) + 13 tRNA(Gln) + 44 tRNA(Gly) + 5 tRNA(His) + 35 tRNA(Ile) + 39 tRNA(Leu) + 10 tRNA(Lys) + 16 tRNA(Met) + 34 tRNA(Phe) + 13 tRNA(Pro) + 32 tRNA(Ser) + 22 tRNA(Thr) + 17 tRNA(Trp) + 42 tRNA(Val) + 18 tRNA(Asp) + 23 tRNA (Glu) + PAS_chr2-2_0391_peptide  (cytoplasm)

15729. r_PAS_chr2-2_0401_peptide_translation
   1474 H2O + 737 ATP + 737 GTP + 12 L-Tyrosyl-tRNA(Tyr) + 17 L-Alanyl-tRNA(Ala) + 28 L-Arginyl-tRNA(Arg) + 29 L-Asparaginyl-tRNA(Asn) + 3 L-Cysteinyl-tRNA(Cys) + 9 L-Glutaminyl-tRNA(Gln) + 15 Glycyl-tRNA(Gly) + 7 L-Histidyl-tRNA(His) + 17 L-Isoleucyl-tRNA(Ile) + 26 L-Leucyl-tRNA(Leu) + 35 L-Lysine-tRNA (Lys) + 7 L-Methionyl-tRNA (Met) + 15 L-Phenylalanyl-tRNA(Phe) + 15 L-Prolyl-tRNA(Pro) + 36 L-Seryl-tRNA(Ser) + 18 L-Threonyl-tRNA(Thr) + 4 L-Tryptophanyl-tRNA(Trp) + 22 L-Valyl-tRNA(Val) + 30 L-Aspartyl-tRNA(Asp) + 23 L-Glutamyl-tRNA(Glu) -> 1474 H+ + 1474 Phosphate + 737 ADP + 737 GDP + 12 tRNA(Tyr) + 17 tRNA(Ala) + 28 tRNA(Arg) + 29 tRNA(Asn) + 3 tRNA(Cys) + 9 tRNA(Gln) + 15 tRNA(Gly) + 7 tRNA(His) + 17 tRNA(Ile) + 26 tRNA(Leu) + 35 tRNA(Lys) + 7 tRNA(Met) + 15 tRNA(Phe) + 15 tRNA(Pro) + 36 tRNA(Ser) + 18 tRNA(Thr) + 4 tRNA(Trp) + 22 tRNA(Val) + 30 tRNA(Asp) + 23 tRNA (Glu) + PAS_chr2-2_0401_peptide  (cytoplasm)

15730. r_PAS_chr2-2_0402_peptide_translation
   2258 H2O + 1129 ATP + 1129 GTP + 11 L-Tyrosyl-tRNA(Tyr) + 51 L-Alanyl-tRNA(Ala) + 34 L-Arginyl-tRNA(Arg) + 16 L-Asparaginyl-tRNA(Asn) + 10 L-Cysteinyl-tRNA(Cys) + 25 L-Glutaminyl-tRNA(Gln) + 34 Glycyl-tRNA(Gly) + 11 L-Histidyl-tRNA(His) + 45 L-Isoleucyl-tRNA(Ile) + 53 L-Leucyl-tRNA(Leu) + 31 L-Lysine-tRNA (Lys) + 17 L-Methionyl-tRNA (Met) + 11 L-Phenylalanyl-tRNA(Phe) + 21 L-Prolyl-tRNA(Pro) + 38 L-Seryl-tRNA(Ser) + 28 L-Threonyl-tRNA(Thr) + 5 L-Tryptophanyl-tRNA(Trp) + 49 L-Valyl-tRNA(Val) + 34 L-Aspartyl-tRNA(Asp) + 40 L-Glutamyl-tRNA(Glu) -> 2258 H+ + 2258 Phosphate + 1129 ADP + 1129 GDP + 11 tRNA(Tyr) + 51 tRNA(Ala) + 34 tRNA(Arg) + 16 tRNA(Asn) + 10 tRNA(Cys) + 25 tRNA(Gln) + 34 tRNA(Gly) + 11 tRNA(His) + 45 tRNA(Ile) + 53 tRNA(Leu) + 31 tRNA(Lys) + 17 tRNA(Met) + 11 tRNA(Phe) + 21 tRNA(Pro) + 38 tRNA(Ser) + 28 tRNA(Thr) + 5 tRNA(Trp) + 49 tRNA(Val) + 34 tRNA(Asp) + 40 tRNA (Glu) + PAS_chr2-2_0402_peptide  (cytoplasm)

15731. r_PAS_chr2-2_0407_peptide_translation
   1654 H2O + 827 ATP + 827 GTP + 10 L-Tyrosyl-tRNA(Tyr) + 42 L-Alanyl-tRNA(Ala) + 17 L-Arginyl-tRNA(Arg) + 14 L-Asparaginyl-tRNA(Asn) + 5 L-Cysteinyl-tRNA(Cys) + 17 L-Glutaminyl-tRNA(Gln) + 37 Glycyl-tRNA(Gly) + 6 L-Histidyl-tRNA(His) + 28 L-Isoleucyl-tRNA(Ile) + 40 L-Leucyl-tRNA(Leu) + 27 L-Lysine-tRNA (Lys) + 8 L-Methionyl-tRNA (Met) + 15 L-Phenylalanyl-tRNA(Phe) + 15 L-Prolyl-tRNA(Pro) + 28 L-Seryl-tRNA(Ser) + 14 L-Threonyl-tRNA(Thr) + 2 L-Tryptophanyl-tRNA(Trp) + 32 L-Valyl-tRNA(Val) + 29 L-Aspartyl-tRNA(Asp) + 27 L-Glutamyl-tRNA(Glu) -> 1654 H+ + 1654 Phosphate + 827 ADP + 827 GDP + 10 tRNA(Tyr) + 42 tRNA(Ala) + 17 tRNA(Arg) + 14 tRNA(Asn) + 5 tRNA(Cys) + 17 tRNA(Gln) + 37 tRNA(Gly) + 6 tRNA(His) + 28 tRNA(Ile) + 40 tRNA(Leu) + 27 tRNA(Lys) + 8 tRNA(Met) + 15 tRNA(Phe) + 15 tRNA(Pro) + 28 tRNA(Ser) + 14 tRNA(Thr) + 2 tRNA(Trp) + 32 tRNA(Val) + 29 tRNA(Asp) + 27 tRNA (Glu) + PAS_chr2-2_0407_peptide  (cytoplasm)

15732. r_PAS_chr2-2_0408_peptide_translation
   1306 H2O + 653 ATP + 653 GTP + 13 L-Tyrosyl-tRNA(Tyr) + 25 L-Alanyl-tRNA(Ala) + 10 L-Arginyl-tRNA(Arg) + 15 L-Asparaginyl-tRNA(Asn) + 13 L-Cysteinyl-tRNA(Cys) + 11 L-Glutaminyl-tRNA(Gln) + 25 Glycyl-tRNA(Gly) + 11 L-Histidyl-tRNA(His) + 20 L-Isoleucyl-tRNA(Ile) + 34 L-Leucyl-tRNA(Leu) + 15 L-Lysine-tRNA (Lys) + 5 L-Methionyl-tRNA (Met) + 11 L-Phenylalanyl-tRNA(Phe) + 14 L-Prolyl-tRNA(Pro) + 24 L-Seryl-tRNA(Ser) + 19 L-Threonyl-tRNA(Thr) + L-Tryptophanyl-tRNA(Trp) + 26 L-Valyl-tRNA(Val) + 17 L-Aspartyl-tRNA(Asp) + 17 L-Glutamyl-tRNA(Glu) -> 1306 H+ + 1306 Phosphate + 653 ADP + 653 GDP + 13 tRNA(Tyr) + 25 tRNA(Ala) + 10 tRNA(Arg) + 15 tRNA(Asn) + 13 tRNA(Cys) + 11 tRNA(Gln) + 25 tRNA(Gly) + 11 tRNA(His) + 20 tRNA(Ile) + 34 tRNA(Leu) + 15 tRNA(Lys) + 5 tRNA(Met) + 11 tRNA(Phe) + 14 tRNA(Pro) + 24 tRNA(Ser) + 19 tRNA(Thr) + tRNA(Trp) + 26 tRNA(Val) + 17 tRNA(Asp) + 17 tRNA (Glu) + PAS_chr2-2_0408_peptide  (cytoplasm)

15733. r_PAS_chr2-2_0420_peptide_translation
   2822 H2O + 1411 ATP + 1411 GTP + 29 L-Tyrosyl-tRNA(Tyr) + 35 L-Alanyl-tRNA(Ala) + 46 L-Arginyl-tRNA(Arg) + 32 L-Asparaginyl-tRNA(Asn) + 5 L-Cysteinyl-tRNA(Cys) + 26 L-Glutaminyl-tRNA(Gln) + 37 Glycyl-tRNA(Gly) + 12 L-Histidyl-tRNA(His) + 44 L-Isoleucyl-tRNA(Ile) + 65 L-Leucyl-tRNA(Leu) + 56 L-Lysine-tRNA (Lys) + 12 L-Methionyl-tRNA (Met) + 37 L-Phenylalanyl-tRNA(Phe) + 27 L-Prolyl-tRNA(Pro) + 52 L-Seryl-tRNA(Ser) + 31 L-Threonyl-tRNA(Thr) + 11 L-Tryptophanyl-tRNA(Trp) + 49 L-Valyl-tRNA(Val) + 52 L-Aspartyl-tRNA(Asp) + 47 L-Glutamyl-tRNA(Glu) -> 2822 H+ + 2822 Phosphate + 1411 ADP + 1411 GDP + 29 tRNA(Tyr) + 35 tRNA(Ala) + 46 tRNA(Arg) + 32 tRNA(Asn) + 5 tRNA(Cys) + 26 tRNA(Gln) + 37 tRNA(Gly) + 12 tRNA(His) + 44 tRNA(Ile) + 65 tRNA(Leu) + 56 tRNA(Lys) + 12 tRNA(Met) + 37 tRNA(Phe) + 27 tRNA(Pro) + 52 tRNA(Ser) + 31 tRNA(Thr) + 11 tRNA(Trp) + 49 tRNA(Val) + 52 tRNA(Asp) + 47 tRNA (Glu) + PAS_chr2-2_0420_peptide  (cytoplasm)

15734. r_PAS_chr2-2_0423_peptide_translation
   5362 H2O + 2681 ATP + 2681 GTP + 41 L-Tyrosyl-tRNA(Tyr) + 73 L-Alanyl-tRNA(Ala) + 69 L-Arginyl-tRNA(Arg) + 63 L-Asparaginyl-tRNA(Asn) + 20 L-Cysteinyl-tRNA(Cys) + 40 L-Glutaminyl-tRNA(Gln) + 122 Glycyl-tRNA(Gly) + 27 L-Histidyl-tRNA(His) + 97 L-Isoleucyl-tRNA(Ile) + 129 L-Leucyl-tRNA(Leu) + 76 L-Lysine-tRNA (Lys) + 25 L-Methionyl-tRNA (Met) + 52 L-Phenylalanyl-tRNA(Phe) + 62 L-Prolyl-tRNA(Pro) + 105 L-Seryl-tRNA(Ser) + 79 L-Threonyl-tRNA(Thr) + 3 L-Tryptophanyl-tRNA(Trp) + 99 L-Valyl-tRNA(Val) + 79 L-Aspartyl-tRNA(Asp) + 79 L-Glutamyl-tRNA(Glu) -> 5362 H+ + 5362 Phosphate + 2681 ADP + 2681 GDP + 41 tRNA(Tyr) + 73 tRNA(Ala) + 69 tRNA(Arg) + 63 tRNA(Asn) + 20 tRNA(Cys) + 40 tRNA(Gln) + 122 tRNA(Gly) + 27 tRNA(His) + 97 tRNA(Ile) + 129 tRNA(Leu) + 76 tRNA(Lys) + 25 tRNA(Met) + 52 tRNA(Phe) + 62 tRNA(Pro) + 105 tRNA(Ser) + 79 tRNA(Thr) + 3 tRNA(Trp) + 99 tRNA(Val) + 79 tRNA(Asp) + 79 tRNA (Glu) + PAS_chr2-2_0423_peptide  (cytoplasm)

15735. r_PAS_chr2-2_0431_peptide_translation
   2522 H2O + 1261 ATP + 1261 GTP + 16 L-Tyrosyl-tRNA(Tyr) + 47 L-Alanyl-tRNA(Ala) + 40 L-Arginyl-tRNA(Arg) + 26 L-Asparaginyl-tRNA(Asn) + 8 L-Cysteinyl-tRNA(Cys) + 28 L-Glutaminyl-tRNA(Gln) + 34 Glycyl-tRNA(Gly) + 23 L-Histidyl-tRNA(His) + 31 L-Isoleucyl-tRNA(Ile) + 77 L-Leucyl-tRNA(Leu) + 35 L-Lysine-tRNA (Lys) + 12 L-Methionyl-tRNA (Met) + 19 L-Phenylalanyl-tRNA(Phe) + 21 L-Prolyl-tRNA(Pro) + 50 L-Seryl-tRNA(Ser) + 39 L-Threonyl-tRNA(Thr) + 4 L-Tryptophanyl-tRNA(Trp) + 48 L-Valyl-tRNA(Val) + 35 L-Aspartyl-tRNA(Asp) + 37 L-Glutamyl-tRNA(Glu) -> 2522 H+ + 2522 Phosphate + 1261 ADP + 1261 GDP + 16 tRNA(Tyr) + 47 tRNA(Ala) + 40 tRNA(Arg) + 26 tRNA(Asn) + 8 tRNA(Cys) + 28 tRNA(Gln) + 34 tRNA(Gly) + 23 tRNA(His) + 31 tRNA(Ile) + 77 tRNA(Leu) + 35 tRNA(Lys) + 12 tRNA(Met) + 19 tRNA(Phe) + 21 tRNA(Pro) + 50 tRNA(Ser) + 39 tRNA(Thr) + 4 tRNA(Trp) + 48 tRNA(Val) + 35 tRNA(Asp) + 37 tRNA (Glu) + PAS_chr2-2_0431_peptide  (cytoplasm)

15736. r_PAS_chr2-2_0434_peptide_translation
   626 H2O + 313 ATP + 313 GTP + 5 L-Tyrosyl-tRNA(Tyr) + 9 L-Alanyl-tRNA(Ala) + 11 L-Arginyl-tRNA(Arg) + 9 L-Asparaginyl-tRNA(Asn) + L-Cysteinyl-tRNA(Cys) + 7 L-Glutaminyl-tRNA(Gln) + 9 Glycyl-tRNA(Gly) + 2 L-Histidyl-tRNA(His) + 12 L-Isoleucyl-tRNA(Ile) + 11 L-Leucyl-tRNA(Leu) + 7 L-Lysine-tRNA (Lys) + 4 L-Methionyl-tRNA (Met) + 5 L-Phenylalanyl-tRNA(Phe) + 6 L-Prolyl-tRNA(Pro) + 7 L-Seryl-tRNA(Ser) + 10 L-Threonyl-tRNA(Thr) + L-Tryptophanyl-tRNA(Trp) + 7 L-Valyl-tRNA(Val) + 14 L-Aspartyl-tRNA(Asp) + 19 L-Glutamyl-tRNA(Glu) -> 626 H+ + 626 Phosphate + 313 ADP + 313 GDP + 5 tRNA(Tyr) + 9 tRNA(Ala) + 11 tRNA(Arg) + 9 tRNA(Asn) + tRNA(Cys) + 7 tRNA(Gln) + 9 tRNA(Gly) + 2 tRNA(His) + 12 tRNA(Ile) + 11 tRNA(Leu) + 7 tRNA(Lys) + 4 tRNA(Met) + 5 tRNA(Phe) + 6 tRNA(Pro) + 7 tRNA(Ser) + 10 tRNA(Thr) + tRNA(Trp) + 7 tRNA(Val) + 14 tRNA(Asp) + 19 tRNA (Glu) + PAS_chr2-2_0434_peptide  (cytoplasm)

15737. r_PAS_chr2-2_0437_peptide_translation
   6106 H2O + 3053 ATP + 3053 GTP + 68 L-Tyrosyl-tRNA(Tyr) + 85 L-Alanyl-tRNA(Ala) + 85 L-Arginyl-tRNA(Arg) + 84 L-Asparaginyl-tRNA(Asn) + 26 L-Cysteinyl-tRNA(Cys) + 50 L-Glutaminyl-tRNA(Gln) + 90 Glycyl-tRNA(Gly) + 43 L-Histidyl-tRNA(His) + 94 L-Isoleucyl-tRNA(Ile) + 150 L-Leucyl-tRNA(Leu) + 70 L-Lysine-tRNA (Lys) + 26 L-Methionyl-tRNA (Met) + 73 L-Phenylalanyl-tRNA(Phe) + 74 L-Prolyl-tRNA(Pro) + 126 L-Seryl-tRNA(Ser) + 77 L-Threonyl-tRNA(Thr) + 27 L-Tryptophanyl-tRNA(Trp) + 84 L-Valyl-tRNA(Val) + 87 L-Aspartyl-tRNA(Asp) + 107 L-Glutamyl-tRNA(Glu) -> 6106 H+ + 6106 Phosphate + 3053 ADP + 3053 GDP + 68 tRNA(Tyr) + 85 tRNA(Ala) + 85 tRNA(Arg) + 84 tRNA(Asn) + 26 tRNA(Cys) + 50 tRNA(Gln) + 90 tRNA(Gly) + 43 tRNA(His) + 94 tRNA(Ile) + 150 tRNA(Leu) + 70 tRNA(Lys) + 26 tRNA(Met) + 73 tRNA(Phe) + 74 tRNA(Pro) + 126 tRNA(Ser) + 77 tRNA(Thr) + 27 tRNA(Trp) + 84 tRNA(Val) + 87 tRNA(Asp) + 107 tRNA (Glu) + PAS_chr2-2_0437_peptide  (cytoplasm)